One subsystem of Path2Models BMID000000141032, a genome-scale metabolic model of Ralstonia solanacearum (strain GMI1000): 19 reactions and 35 genes.
The model assigns no subsystems; reactions are grouped by the KEGG pathway of their KEGG reaction, so a group may be only a fragment of its pathway. Arrows are two-way because the pipeline did not curate directions.

- D-fructofuranose 1,6-bisphosphate(4-) ⇌ D-glyceraldehyde 3-phosphate + glycerone phosphate in the intracellular. D-fructose-1,6-bisphosphate D-glyceraldehyde-3-phosphate-lyase (glycerone-phosphate-forming) (EC 4.1.2.13), encoded by RSc0573 or MetaCyc_GCVU_3927_MONOMER or MetaCyc_GCVU_812_MONOMER or MetaCyc_GCVU_576_MONOMER.
- H(+) + NADH(2-) + 3-phosphonato-D-glyceroyl phosphate(4-) ⇌ D-glyceraldehyde 3-phosphate + NAD(+) + phosphate in the intracellular. D-glyceraldehyde-3-phosphate:NAD+ oxidoreductase (phosphorylating) (EC 1.2.1.12, 1.2.1.13, 1.2.1.59), encoded by RSc2749 or MetaCyc_GCVU_2791_MONOMER.
- glycerone phosphate ⇌ D-glyceraldehyde 3-phosphate in the intracellular. D-glyceraldehyde-3-phosphate aldose-ketose-isomerase (EC 5.3.1.1), encoded by RSc2064 or MetaCyc_GCVU_2101_MONOMER.
- sedoheptulose 7-phosphate(2-) + D-glyceraldehyde 3-phosphate ⇌ D-xylulose 5-phosphate(2-) + D-ribose 5-phosphate in the intracellular. Sedoheptulose-7-phosphate:D-glyceraldehyde-3-phosphate glycolaldehyde transferase (EC 2.2.1.1), encoded by RSc2750 or MetaCyc_GCVU_2792_MONOMER.
- D-ribulose 5-phosphate(2-) ⇌ D-ribose 5-phosphate in the intracellular. D-ribose-5-phosphate aldose-ketose-isomerase (EC 5.3.1.20, 5.3.1.6), encoded by RSc1232 or MetaCyc_GCVU_1253_MONOMER.
- D-xylulose 5-phosphate(2-) ⇌ D-ribulose 5-phosphate(2-) in the intracellular. D-Ribulose-5-phosphate 3-epimerase (EC 5.1.3.1), encoded by RSc2879 or MetaCyc_GCVU_2927_MONOMER.
- D-xylulose 5-phosphate(2-) + D-erythrose 4-phosphate(2-) ⇌ D-glyceraldehyde 3-phosphate + beta-D-fructofuranose 6-phosphate(2-) in the intracellular. D-Fructose 6-phosphate:D-glyceraldehyde-3-phosphate glycolaldehyde transferase (EC 2.2.1.1), encoded by RSc2750 or MetaCyc_GCVU_2792_MONOMER.
- H(+) + 3-phosphonato-D-glyceroyl phosphate(4-) + NADPH ⇌ NADP(+) + D-glyceraldehyde 3-phosphate + phosphate in the intracellular. D-glyceraldehyde-3-phosphate:NADP+ oxidoreductase (phosphorylating) (EC 1.2.1.13, 1.2.1.59), encoded by RSc2749.
- CO(2) + pyruvate + NADPH ⇌ NADP(+) + (S)-malate in the intracellular. (S)-Malate:NADP+ oxidoreductase(oxaloacetate-decarboxylating) (EC 1.1.1.38, 1.1.1.39, 1.1.1.40, 4.1.1.3), encoded by RSc2123 or RSc2767 or MetaCyc_GCVU_2809_MONOMER.
- H(+) + NADH(2-) + oxaloacetate ⇌ NAD(+) + (S)-malate in the intracellular. (S)-malate:NAD+ oxidoreductase (EC 1.1.1.299, 1.1.1.37, 1.1.1.38), encoded by RSc1998 or MetaCyc_GCVU_2034_MONOMER.
- NAD(+) + (S)-malate ⇌ NADH(2-) + CO(2) + pyruvate in the intracellular. (S)-malate:NAD+ oxidoreductase (decarboxylating) (EC 1.1.1.38, 1.1.1.39, 1.1.1.40, 4.1.1.3), encoded by RSc2123 or RSc2767 or MetaCyc_GCVU_2160_MONOMER.
- H(+) + oxaloacetate + phosphate ⇌ CO(2) + H2O + phosphoenolpyruvate in the intracellular. phosphate:oxaloacetate carboxy-lyase (adding phosphate;phosphoenolpyruvate-forming) (EC 4.1.1.31), encoded by RSc2358 or RSc0017.
- CO(2) + ADP + phosphoenolpyruvate ⇌ ATP + oxaloacetate in the intracellular. ATP:oxaloacetate carboxy-lyase (transphosphorylating;phosphoenolpyruvate-forming) (EC 4.1.1.49), encoded by RSc0017 or RSc2358.
- oxaloacetate + L-glutamate ⇌ 2-oxoglutarate + L-aspartate(1-) in the intracellular. L-Aspartate:2-oxoglutarate aminotransferase (EC 2.6.1.1), encoded by RSc1096 or RSp0943 or RSp1232 or RSc1326 or MetaCyc_GCVU_4298_MONOMER or MetaCyc_GCVU_4447_MONOMER or MetaCyc_GCVU_4741_MONOMER or MetaCyc_GCVU_1106_MONOMER.
- pyruvate + L-glutamate ⇌ 2-oxoglutarate + L-alanine zwitterion in the intracellular. L-Alanine:2-oxoglutarate aminotransferase (EC 2.6.1.2), encoded by RSc1326 or RSc1096 or RSp0943 or RSp1232 or MetaCyc_GCVU_1348_MONOMER.
- H(+) + oxaloacetate + NADPH ⇌ NADP(+) + (S)-malate in the intracellular. (S)-malate:NADP+ oxidoreductase (EC 1.1.1.299, 1.1.1.82), encoded by RSc1998.
- H2O + D-fructofuranose 1,6-bisphosphate(4-) ⇌ beta-D-fructofuranose 6-phosphate(2-) + phosphate in the intracellular. D-Fructose-1,6-bisphosphate 1-phosphohydrolase (EC 3.1.3.11), encoded by RSc2126 or MetaCyc_GCVU_2163_MONOMER.
- D-erythrose 4-phosphate(2-) + glycerone phosphate ⇌ sedoheptulose 1,7-bisphosphate(4-) in the intracellular. Sedoheptulose 1,7-bisphosphate D-glyceraldehyde-3-phosphate-lyase (EC 4.1.2.-, 4.1.2.13), encoded by RSc0573.
- 3-phosphonato-D-glyceroyl phosphate(4-) + ADP ⇌ 3-phospho-D-glycerate + ATP in the intracellular. ATP:3-phospho-D-glycerate 1-phosphotransferase (EC 2.7.2.3), encoded by RSc0571 or MetaCyc_GCVU_574_MONOMER.

Subsystem: Carbon fixation in photosynthetic organisms